Amino sugar and nucleotide sugar metabolism in Latilactobacillus curvatus
Subsystem of Latilactobacillus_curvatus_ELA204093__testmultiplegenomes.RAST.fbamodel (TheMEMOLab/SalmonMicrobialGenomeAtlas_SMGA), a genome-scale metabolic model of Latilactobacillus curvatus. It holds 11 reactions and 12 genes.
The model file names no subsystems; reactions are grouped by the subsystem or pathway that their identifiers have in BiGG, VMH, KEGG or MetaCyc, so a group may be only a fragment of its pathway.

reaction | equation | compartment | EC | gene rule | PMID
N acetylmuramate 6 phosphate hydro lyase N acetyl D glucosamine 6 phosphate forming | H2O + MurNAc 6-phosphate <=> H+ + D-Lactate + N-Acetyl-D-glucosamine 6-phosphate | cytosol_0 | 4.2.1.126 | Latilactobacillus_curvatus_ELA204093__testmultiplegenomes.RAST.CDS.593 | -
N-Acetyl-D-glucosamine-6-phosphate amidohydrolase | H2O + N-Acetyl-D-glucosamine 6-phosphate <=> Acetate + D-Glucosamine phosphate | cytosol_0 | 3.5.1.25 | Latilactobacillus_curvatus_ELA204093__testmultiplegenomes.RAST.CDS.1960 | -
D glucosamine 6 phosphate aminohydrolase ketol isomerizing | H2O + D-Glucosamine phosphate => NH3 + D-fructose-6-phosphate | cytosol_0 | 3.5.99.6 | Latilactobacillus_curvatus_ELA204093__testmultiplegenomes.RAST.CDS.798 | -
D-Glucosamine 1-phosphate 1,6-phosphomutase | D-Glucosamine1-phosphate <=> D-Glucosamine phosphate | cytosol_0 | 5.4.2.10 | Latilactobacillus_curvatus_ELA204093__testmultiplegenomes.RAST.CDS.901 or Latilactobacillus_curvatus_ELA204093__testmultiplegenomes.RAST.CDS.1723 | -
UDP-N-acetylmuramate:NADP+ oxidoreductase | NADP + UDP-MurNAc <=> NADPH + H+ + UDP-N-acetylglucosamine enolpyruvate | cytosol_0 | 1.1.1.158, 1.3.1.98 | Latilactobacillus_curvatus_ELA204093__testmultiplegenomes.RAST.CDS.1698 | -
Acetyl-CoA:D-glucosamine-1-phosphate N-acetyltransferase | Acetyl-CoA + D-Glucosamine1-phosphate => CoA + H+ + N-Acetyl-D-glucosamine1-phosphate | cytosol_0 | 2.3.1.157 | Latilactobacillus_curvatus_ELA204093__testmultiplegenomes.RAST.CDS.81 and Latilactobacillus_curvatus_ELA204093__testmultiplegenomes.RAST.CDS.81 | -
UTP:N-acetyl-alpha-D-glucosamine-1-phosphate uridylyltransferase | UTP + N-Acetyl-D-glucosamine1-phosphate => PPi + UDP-N-acetylglucosamine | cytosol_0 | 2.7.7.23 | Latilactobacillus_curvatus_ELA204093__testmultiplegenomes.RAST.CDS.81 and Latilactobacillus_curvatus_ELA204093__testmultiplegenomes.RAST.CDS.81 | -
UDP-N-acetyl-D-glucosamine 2-epimerase | H2O + UDP-N-acetylglucosamine => UDP + N-Acetyl-D-mannosamine | cytosol_0 | 3.2.1.183, 5.1.3.14 | Latilactobacillus_curvatus_ELA204093__testmultiplegenomes.RAST.CDS.1885 | -
ATP:N-acyl-D-mannosamine 6-phosphotransferase | ATP + N-Acetyl-D-mannosamine => ADP + H+ + N-Acetylmannosamine 6-phosphate | cytosol_0 | 2.7.1.60 | Latilactobacillus_curvatus_ELA204093__testmultiplegenomes.RAST.CDS.69 or Latilactobacillus_curvatus_ELA204093__testmultiplegenomes.RAST.CDS.498 | -
UDP-N-acetyl-D-glucosamine 2-epimerase | UDP-N-acetylglucosamine <=> UDP-N-acetyl-D-mannosamine | cytosol_0 | 5.1.3.14 | Latilactobacillus_curvatus_ELA204093__testmultiplegenomes.RAST.CDS.1885 | -
Phosphoenolpyruvate UDP N acetyl D glucosamine 1 carboxyvinyl transferase | UDP-N-acetylglucosamine + Phosphoenolpyruvate => Phosphate + UDP-N-acetylglucosamine enolpyruvate | cytosol_0 | 2.5.1.7 | Latilactobacillus_curvatus_ELA204093__testmultiplegenomes.RAST.CDS.67 or Latilactobacillus_curvatus_ELA204093__testmultiplegenomes.RAST.CDS.1481 | -

Genes: Latilactobacillus_curvatus_ELA204093__testmultiplegenomes.RAST.CDS.1885, Latilactobacillus_curvatus_ELA204093__testmultiplegenomes.RAST.CDS.1960, Latilactobacillus_curvatus_ELA204093__testmultiplegenomes.RAST.CDS.593, Latilactobacillus_curvatus_ELA204093__testmultiplegenomes.RAST.CDS.69, Latilactobacillus_curvatus_ELA204093__testmultiplegenomes.RAST.CDS.498, Latilactobacillus_curvatus_ELA204093__testmultiplegenomes.RAST.CDS.798, Latilactobacillus_curvatus_ELA204093__testmultiplegenomes.RAST.CDS.1698, Latilactobacillus_curvatus_ELA204093__testmultiplegenomes.RAST.CDS.67, Latilactobacillus_curvatus_ELA204093__testmultiplegenomes.RAST.CDS.1481, Latilactobacillus_curvatus_ELA204093__testmultiplegenomes.RAST.CDS.81, Latilactobacillus_curvatus_ELA204093__testmultiplegenomes.RAST.CDS.901, Latilactobacillus_curvatus_ELA204093__testmultiplegenomes.RAST.CDS.1723